One subsystem of AGORA2 Streptococcus pneumoniae 2072047, a genome-scale metabolic model of Streptococcus pneumoniae 2072047, version 2.01: 8 reactions and 2 genes.

1. a-galactosidase (melibiose), EC 3.2.1.22
   Water + Melibiose -> D-Galactose + D-glucose  (cytosol)
   Genes: AMCSP08_RS0104485 or AMCSP08_RS13020

2. a-galactosidase (stachyose), EC 3.2.1.22
   Water + Stachyose <-> D-Galactose + Raffinose  (cytosol)
   Genes: AMCSP08_RS0104485 or AMCSP08_RS13020

3. Raffinose galactohydrolase, EC 3.2.1.22
   Water + Raffinose -> D-Galactose + Sucrose  (cytosol)
   Genes: AMCSP08_RS0104485 or AMCSP08_RS13020

4. sucrose hydrolyzing enzyme, EC 3.2.1.26
   Water + Sucrose -> D-Fructose + D-glucose  (cytosol)

5. Inulin degradation by beta-2->1-fructanase
   29 Water + Chicory inulin -> 29 D-Fructose + D-glucose  (cytosol)

6. Beta-2-1 fructan degradation, extracellular, EC 3.2.1.65
   2 Water + Kestose (2 fru, 1 glc inulin-type fructo-oligosaccharide) -> 2 D-Fructose + D-glucose  (extracellular space)

7. Beta-2-1 fructan degradation, extracellular, EC 3.2.1.65
   4 Water + Kestopentaose (4 fru, 1 glc inulin-type fructo-oligosaccharide) -> 4 D-Fructose + D-glucose  (extracellular space)

8. Beta-2-1 fructan degradation, extracellular, EC 3.2.1.65
   3 Water + Kestotetraose (3 fru, 1 glc inulin-type fructo-oligosaccharide) -> 3 D-Fructose + D-glucose  (extracellular space)

Subsystem: Plant polysaccharide degradation